Pathway: Microbial metabolism in diverse environments - Campylobacter hepaticus
KEGG pathway chw01120
Organism: Campylobacter hepaticus (Prokaryotes > Bacteria > Campylobacterota > Campylobacter)
Genes are placed on KEGG's reference pathway by orthology. The organism may not use every step.
Only part of this genome's gene assignments is listed here.
Class: Pathway map

Pentose phosphate pathway, non-oxidative phase, fructose-6P => ribose-5P (module M00007, complete in this genome)
1. D-Fructose 6-phosphate + D-Glyceraldehyde 3-phosphate <=> D-Erythrose 4-phosphate + D-Xylulose 5-phosphate (R01067, EC 2.2.1.1). Catalysed by transketolase: tkt (A2J15_006465).
2. D-Erythrose 4-phosphate + D-Fructose 6-phosphate <=> Sedoheptulose 7-phosphate + D-Glyceraldehyde 3-phosphate. Reaction R08575.
3. Sedoheptulose 7-phosphate + D-Glyceraldehyde 3-phosphate <=> D-Ribose 5-phosphate + D-Xylulose 5-phosphate (R01641, EC 2.2.1.1). Catalysed by transketolase: tkt.
4. D-Xylulose 5-phosphate <=> D-Ribulose 5-phosphate. D-Ribulose 5-phosphate <=> D-Xylulose 5-phosphate (R01529, EC 5.1.3.1). Catalysed by ribulose-phosphate 3-epimerase: rpe (A2J15_000185).
5. D-Ribulose 5-phosphate <=> D-Ribose 5-phosphate. D-Ribose 5-phosphate <=> D-Ribulose 5-phosphate (R01056, EC 5.3.1.6). Catalysed by ribose 5-phosphate isomerase B: rpiB (A2J15_002265).

Entner-Doudoroff pathway, glucose-6P => glyceraldehyde-3P + pyruvate (module M00008, complete in this genome)
1. beta-D-Glucose 6-phosphate <=> D-Glucono-1,5-lactone 6-phosphate. beta-D-Glucose 6-phosphate + NADP+ <=> D-Glucono-1,5-lactone 6-phosphate + NADPH + H+ (R02736, EC 1.1.1.363, 1.1.1.49). Catalysed by glucose-6-phosphate 1-dehydrogenase: zwf (A2J15_002985).
2. D-Glucono-1,5-lactone 6-phosphate <=> 6-Phospho-D-gluconate. D-Glucono-1,5-lactone 6-phosphate + H2O <=> 6-Phospho-D-gluconate (R02035, EC 3.1.1.31). Catalysed by 6-phosphogluconolactonase: pgl (A2J15_002980).
3. 6-Phospho-D-gluconate <=> 2-Dehydro-3-deoxy-6-phospho-D-gluconate. 6-Phospho-D-gluconate <=> 2-Dehydro-3-deoxy-6-phospho-D-gluconate + H2O (R02036, EC 4.2.1.12). Catalysed by phosphogluconate dehydratase: edd (A2J15_002990).
4. 2-Dehydro-3-deoxy-6-phospho-D-gluconate <=> D-Glyceraldehyde 3-phosphate + Pyruvate. Reaction R05605.

Reductive citrate cycle (Arnon-Buchanan cycle) (module M00173, partly present)
1. Acetyl-CoA <=> Pyruvate. 2 Reduced ferredoxin + Acetyl-CoA + CO2 + 2 H+ <=> 2 Oxidized ferredoxin + Pyruvate + CoA (R01196, EC 1.2.7.1, 1.2.7.11). Catalysed by 2-oxoglutarate/2-oxoacid ferredoxin oxidoreductase subunit alpha: A2J15_004420; 2-oxoglutarate/2-oxoacid ferredoxin oxidoreductase subunit beta: A2J15_004415; pyruvate-ferredoxin/flavodoxin oxidoreductase: nifJ (A2J15_003840). Alternatively: Pyruvate + CoA + Oxidized flavodoxin <=> Acetyl-CoA + CO2 + Reduced flavodoxin (R10866, EC 1.2.8.1). Catalysed by pyruvate-ferredoxin/flavodoxin oxidoreductase: nifJ.
2. Pyruvate <=> Phosphoenolpyruvate. Reaction R00199 or R00206.
3. Phosphoenolpyruvate <=> Oxaloacetate. Reaction R00345.
* Alternative to steps 2-3: Pyruvate <=> Oxaloacetate. ATP + Pyruvate + HCO3- <=> ADP + Orthophosphate + Oxaloacetate (R00344, EC 6.4.1.1). Catalysed by pyruvate carboxylase subunit A: A2J15_001775; pyruvate carboxylase subunit B: A2J15_002225.
4. Oxaloacetate <=> (S)-Malate. (S)-Malate + NAD+ <=> Oxaloacetate + NADH + H+ (R00342, EC 1.1.1.37). Catalysed by malate dehydrogenase: A2J15_004440.
5. (S)-Malate <=> Fumarate. (S)-Malate <=> Fumarate + H2O (R01082, EC 4.2.1.2). Catalysed by fumarate hydratase, class II: fumC (A2J15_004605).
6. Fumarate <=> Succinate. Quinone + Succinate <=> Hydroquinone + Fumarate (R02164, EC 1.3.5.1). Catalysed by succinate dehydrogenase flavoprotein subunit: A2J15_007545; succinate dehydrogenase iron-sulfur subunit: A2J15_007550; succinate dehydrogenase subunit C: A2J15_007540.
7. Succinate <=> Succinyl-CoA. ATP + Succinate + CoA <=> ADP + Orthophosphate + Succinyl-CoA (R00405, EC 6.2.1.5). Catalysed by succinyl-CoA synthetase alpha subunit: A2J15_004430; succinyl-CoA synthetase beta subunit: A2J15_004435.
8. Succinyl-CoA <=> 2-Oxoglutarate. 2 Reduced ferredoxin + Succinyl-CoA + CO2 + 2 H+ <=> 2 Oxidized ferredoxin + 2-Oxoglutarate + CoA (R01197, EC 1.2.7.11, 1.2.7.3). Catalysed by 2-oxoglutarate/2-oxoacid ferredoxin oxidoreductase subunit alpha: A2J15_004420; 2-oxoglutarate/2-oxoacid ferredoxin oxidoreductase subunit beta: A2J15_004415; 2-oxoglutarate ferredoxin oxidoreductase subunit delta: A2J15_004425; 2-oxoglutarate ferredoxin oxidoreductase subunit gamma: oorC (A2J15_004410).
9. 2-Oxoglutarate <=> Isocitrate. Isocitrate + NADP+ <=> 2-Oxoglutarate + CO2 + NADPH + H+ (R00267, EC 1.1.1.42). Catalysed by isocitrate dehydrogenase: A2J15_004445.
10. Isocitrate <=> cis-Aconitate. Isocitrate <=> cis-Aconitate + H2O (R01900, EC 4.2.1.3). Catalysed by aconitate hydratase 2 / 2-methylisocitrate dehydratase: A2J15_002625.
11. cis-Aconitate <=> Citrate. Citrate <=> cis-Aconitate + H2O (R01325, EC 4.2.1.3). Catalysed by aconitate hydratase 2 / 2-methylisocitrate dehydratase: A2J15_002625.
12. Citrate <=> (3S)-Citryl-CoA. Reaction R01322.
13. (3S)-Citryl-CoA <=> Oxaloacetate + Acetyl-CoA. Reaction R00354.

Reductive pentose phosphate cycle (Calvin cycle) (module M00165, partly present)
1. CO2 + D-Ribulose 1,5-bisphosphate <=> 3-Phospho-D-glycerate. Reaction R00024.
2. 3-Phospho-D-glycerate <=> 3-Phospho-D-glyceroyl phosphate. ATP + 3-Phospho-D-glycerate <=> ADP + 3-Phospho-D-glyceroyl phosphate (R01512, EC 2.7.2.3). Catalysed by phosphoglycerate kinase: pgk (A2J15_004745).
3. 3-Phospho-D-glyceroyl phosphate <=> D-Glyceraldehyde 3-phosphate. D-Glyceraldehyde 3-phosphate + Orthophosphate + NAD+ <=> 3-Phospho-D-glyceroyl phosphate + NADH + H+ (R01061, EC 1.2.1.12). Catalysed by glyceraldehyde 3-phosphate dehydrogenase (phosphorylating): gap (A2J15_004750).
4. D-Glyceraldehyde 3-phosphate <=> Glycerone phosphate. Reaction R01015.
5. D-Glyceraldehyde 3-phosphate + Glycerone phosphate <=> D-Fructose 1,6-bisphosphate. Reaction R01068.
6. D-Fructose 1,6-bisphosphate <=> D-Fructose 6-phosphate. D-Fructose 1,6-bisphosphate + H2O <=> D-Fructose 6-phosphate + Orthophosphate (R00762, EC 3.1.3.11). Catalysed by fructose-1,6-bisphosphatase I: A2J15_002600.
7. D-Fructose 6-phosphate + D-Glyceraldehyde 3-phosphate <=> D-Erythrose 4-phosphate + D-Xylulose 5-phosphate. Reaction R01067 (tkt), as in step 1 of module M00007.
8. D-Erythrose 4-phosphate + Glycerone phosphate <=> Sedoheptulose 1,7-bisphosphate. Reaction R01829.
9. From the product of step 7: D-Erythrose 4-phosphate + D-Fructose 6-phosphate <=> Sedoheptulose 7-phosphate + D-Glyceraldehyde 3-phosphate. Reaction R08575.
10. From the product of step 8: Sedoheptulose 1,7-bisphosphate <=> Sedoheptulose 7-phosphate. Reaction R01845.
11. Sedoheptulose 7-phosphate + D-Glyceraldehyde 3-phosphate <=> D-Ribose 5-phosphate + D-Xylulose 5-phosphate. Reaction R01641 (tkt), as in step 3 of module M00007.
12. D-Ribose 5-phosphate <=> D-Ribulose 5-phosphate. Reaction R01056 (rpiB), as in step 5 of module M00007.
13. From the product of step 11: D-Xylulose 5-phosphate <=> D-Ribulose 5-phosphate. Reaction R01529 (rpe), as in step 4 of module M00007.
14. D-Ribulose 5-phosphate <=> D-Ribulose 1,5-bisphosphate. Reaction R01523.

Further reactions
* Acetyl-CoA <=> Malonyl-CoA. ATP + Acetyl-CoA + HCO3- <=> ADP + Orthophosphate + Malonyl-CoA (R00742, EC 6.4.1.2). Catalysed by acetyl-CoA carboxylase biotin carboxyl carrier protein: accB (A2J15_000565), A2J15_005585.
* 2-Hydroxymuconate <=> gamma-Oxalocrotonate (R03966, EC 5.3.2.6). Catalysed by 4-oxalocrotonate tautomerase: A2J15_006930.
* 2-Hydroxy-5-methyl-cis,cis-muconate <=> 2-Oxo-5-methyl-cis-muconate (R05389, EC 5.3.2.6). Catalysed by 4-oxalocrotonate tautomerase: A2J15_006930.
* Oxaloacetate + Acetyl-CoA <=> Citrate. Citrate + CoA <=> Acetyl-CoA + H2O + Oxaloacetate (R00351, EC 2.3.3.1). Catalysed by citrate synthase: A2J15_005120.
* Isocitrate <=> Oxalosuccinate. Isocitrate + NADP+ <=> Oxalosuccinate + NADPH + H+ (R01899, EC 1.1.1.42). Catalysed by isocitrate dehydrogenase: A2J15_004445.
* Oxalosuccinate <=> 2-Oxoglutarate. Oxalosuccinate <=> 2-Oxoglutarate + CO2 (R00268, EC 1.1.1.42). Catalysed by isocitrate dehydrogenase: A2J15_004445.
* 2-Oxoglutarate <=> L-Glutamate. L-Glutamate + NADP+ + H2O <=> 2-Oxoglutarate + Ammonia + NADPH + H+ (R00248, EC 1.4.1.13). Catalysed by glutamate synthase (NADPH) small chain: A2J15_005910.
* Glycine <=> L-Serine. 5,10-Methylenetetrahydrofolate + Glycine + H2O <=> Tetrahydrofolate + L-Serine (R00945, EC 2.1.2.1). Catalysed by glycine hydroxymethyltransferase: A2J15_007510.
* beta-D-Glucose 6-phosphate <=> D-Glucono-1,5-lactone 6-phosphate. beta-D-Glucose 6-phosphate + NAD+ <=> D-Glucono-1,5-lactone 6-phosphate + NADH + H+ (R10907, EC 1.1.1.363). Catalysed by glucose-6-phosphate 1-dehydrogenase: zwf.
* 10-Formyltetrahydrofolate <=> 5,10-Methenyltetrahydrofolate. 5,10-Methenyltetrahydrofolate + H2O <=> 10-Formyltetrahydrofolate + H+ (R01655, EC 3.5.4.9). Catalysed by methylenetetrahydrofolate dehydrogenase (NADP+) / methenyltetrahydrofolate cyclohydrolase: folD (A2J15_002525).
* 5,10-Methenyltetrahydrofolate <=> 5,10-Methylenetetrahydrofolate. 5,10-Methylenetetrahydrofolate + NADP+ <=> 5,10-Methenyltetrahydrofolate + NADPH (R01220, EC 1.5.1.5). Catalysed by methylenetetrahydrofolate dehydrogenase (NADP+) / methenyltetrahydrofolate cyclohydrolase: folD.
* 5,10-Methylenetetrahydrofolate <=> 5-Methyltetrahydrofolate. 5-Methyltetrahydrofolate + NAD+ <=> 5,10-Methylenetetrahydrofolate + NADH + H+ (R07168, EC 1.5.1.54). Catalysed by methylenetetrahydrofolate reductase (NADH): metF (A2J15_000990).
* (2R)-3-Sulfolactate <=> 3-Sulfopyruvate. (2R)-3-Sulfolactate + NAD+ <=> 3-Sulfopyruvate + NADH + H+ (R07136, EC 1.1.1.37). Catalysed by malate dehydrogenase: A2J15_004440.
* L-Aspartate <=> 4-Phospho-L-aspartate. ATP + L-Aspartate <=> ADP + 4-Phospho-L-aspartate (R00480, EC 2.7.2.4). Catalysed by aspartate kinase: A2J15_003710.
* 4-Phospho-L-aspartate <=> L-Aspartate 4-semialdehyde. L-Aspartate 4-semialdehyde + Orthophosphate + NADP+ <=> 4-Phospho-L-aspartate + NADPH + H+ (R02291, EC 1.2.1.11). Catalysed by aspartate-semialdehyde dehydrogenase: A2J15_001845.
* Oxaloacetate <=> Phosphoenolpyruvate. ATP + Oxaloacetate <=> ADP + Phosphoenolpyruvate + CO2 (R00341, EC 4.1.1.49). Catalysed by phosphoenolpyruvate carboxykinase (ATP): pckA (A2J15_002230).
* Sulfate <=> Adenylyl sulfate. ATP + Sulfate <=> Diphosphate + Adenylyl sulfate (R00529, EC 2.7.7.4). Catalysed by sulfate adenylyltransferase subunit 1: cysN (A2J15_005020); sulfate adenylyltransferase subunit 2: cysD (A2J15_005015).
* Adenylyl sulfate <=> 3'-Phosphoadenylyl sulfate. ATP + Adenylyl sulfate <=> ADP + 3'-Phosphoadenylyl sulfate (R00509, EC 2.7.1.25). Catalysed by adenylylsulfate kinase: cysC (A2J15_005030).
* Nitrite <=> Nitrate. Nitrite + Acceptor + H2O <=> Nitrate + Reduced acceptor (R00798, EC 1.7.99.-). Catalysed by nitrate reductase (cytochrome): napA (A2J15_002850); nitrate reductase (cytochrome), electron transfer subunit: A2J15_002835.
* (Z)-But-2-ene-1,2,3-tricarboxylate <=> (2S,3R)-3-Hydroxybutane-1,2,3-tricarboxylate. (2S,3R)-3-Hydroxybutane-1,2,3-tricarboxylate <=> (Z)-But-2-ene-1,2,3-tricarboxylate + H2O (R04425, EC 4.2.1.99). Catalysed by aconitate hydratase 2 / 2-methylisocitrate dehydratase: A2J15_002625.
* (S)-Malate <=> Oxaloacetate. (S)-Malate + Quinone <=> Oxaloacetate + Hydroquinone (R00361, EC 1.1.5.4). Catalysed by malate dehydrogenase (quinone): A2J15_007470.
* Pyruvate <=> Phosphoenolpyruvate. ATP + Pyruvate <=> ADP + Phosphoenolpyruvate (R00200, EC 2.7.1.40). Catalysed by pyruvate kinase: pyk (A2J15_007465).
* 3-Phosphonopyruvate <=> Phosphonoacetaldehyde. 3-Phosphonopyruvate <=> Phosphonoacetaldehyde + CO2 (R04053, EC 4.1.1.82). Catalysed by phosphonopyruvate decarboxylase: aepY (A2J15_004810).
* L-Glutamate <=> L-Glutamine. 2 L-Glutamate + NADP+ <=> L-Glutamine + 2-Oxoglutarate + NADPH + H+ (R00114, EC 1.4.1.13). Catalysed by glutamate synthase (NADPH) small chain: A2J15_005910.
* (S)-4-Amino-5-oxopentanoate <=> 5-Aminolevulinate. 5-Aminolevulinate <=> (S)-4-Amino-5-oxopentanoate (R02272, EC 5.4.3.8). Catalysed by glutamate-1-semialdehyde 2,1-aminomutase: hemL (A2J15_002535).
* Hydroxymethylbilane <=> Uroporphyrinogen III. Hydroxymethylbilane <=> Uroporphyrinogen III + H2O (R03165, EC 4.2.1.75). Catalysed by uroporphyrinogen-III synthase: A2J15_001580.
* L-Serine <=> 5,10-Methylenetetrahydromethanopterin. L-Serine + 5,6,7,8-Tetrahydromethanopterin <=> 5,10-Methylenetetrahydromethanopterin + Glycine + H2O (R09099, EC 2.1.2.1). Catalysed by glycine hydroxymethyltransferase: A2J15_007510.
* 2-Phospho-D-glycerate <=> 3-Phospho-D-glycerate (R01518, EC 5.4.2.12). Catalysed by 2,3-bisphosphoglycerate-independent phosphoglycerate mutase: A2J15_000130.
* Formate <=> CO2. Formate + NAD+ <=> H+ + CO2 + NADH (R00519, EC 1.17.1.9). Catalysed by formate dehydrogenase major subunit: A2J15_004025; formate dehydrogenase iron-sulfur subunit: A2J15_004020.
* 5-Hydroxyisourate <=> 5-Hydroxy-2-oxo-4-ureido-2,5-dihydro-1H-imidazole-5-carboxylate. 5-Hydroxyisourate + H2O <=> 5-Hydroxy-2-oxo-4-ureido-2,5-dihydro-1H-imidazole-5-carboxylate (R06601, EC 3.5.2.17). Catalysed by 5-hydroxyisourate hydrolase: uraH (A2J15_005380).
* Ammonia <=> L-Glutamine. ATP + L-Glutamate + Ammonia <=> ADP + Orthophosphate + L-Glutamine (R00253, EC 6.3.1.2). Catalysed by glutamine synthetase: glnA (A2J15_003195).
* D-Glucose 1-phosphate <=> UDP-glucose. UTP + D-Glucose 1-phosphate <=> Diphosphate + UDP-glucose (R00289, EC 2.7.7.9). Catalysed by UTP--glucose-1-phosphate uridylyltransferase: galU (A2J15_004100).
* O-Phospho-L-serine <=> L-Serine. O-Phospho-L-serine + H2O <=> L-Serine + Orthophosphate (R00582, EC 3.1.3.3). Catalysed by phosphoserine phosphatase: serB (A2J15_006985).
* Ethanol <=> Acetaldehyde. Ethanol + NADP+ <=> Acetaldehyde + NADPH + H+ (R00746, EC 1.1.1.2). Catalysed by alcohol dehydrogenase (NADP+): A2J15_004130.
* Ethanol <=> Acetaldehyde. Ethanol + NAD+ <=> Acetaldehyde + NADH + H+ (R00754, EC 1.1.1.1). Catalysed by alcohol dehydrogenase, propanol-preferring: adhP (A2J15_000970).
* beta-D-Glucose <=> beta-D-Glucose 6-phosphate. ATP + beta-D-Glucose <=> ADP + beta-D-Glucose 6-phosphate (R01600, EC 2.7.1.2). Catalysed by glucokinase: A2J15_002975.
* alpha-D-Glucose <=> alpha-D-Glucose 6-phosphate. ATP + alpha-D-Glucose <=> ADP + alpha-D-Glucose 6-phosphate (R01786, EC 2.7.1.2). Catalysed by glucokinase: A2J15_002975.
* L-Homoserine <=> O-Succinyl-L-homoserine. Succinyl-CoA + L-Homoserine <=> CoA + O-Succinyl-L-homoserine (R01777, EC 2.3.1.46). Catalysed by homoserine O-succinyltransferase/O-acetyltransferase: metA (A2J15_005980).
* N-Succinyl-LL-2,6-diaminoheptanedioate <=> LL-2,6-Diaminoheptanedioate. N-Succinyl-LL-2,6-diaminoheptanedioate + H2O <=> Succinate + LL-2,6-Diaminoheptanedioate (R02734, EC 3.5.1.18). Catalysed by succinyl-diaminopimelate desuccinylase: dapE (A2J15_001710).
* LL-2,6-Diaminoheptanedioate <=> meso-2,6-Diaminoheptanedioate (R02735, EC 5.1.1.7). Catalysed by diaminopimelate epimerase: A2J15_004075.
* meso-2,6-Diaminoheptanedioate <=> L-Lysine. meso-2,6-Diaminoheptanedioate <=> L-Lysine + CO2 (R00451, EC 4.1.1.20). Catalysed by diaminopimelate decarboxylase: lysA (A2J15_007095).
* D-Allose 6-phosphate <=> D-Allulose 6-phosphate (R09030, EC 5.3.1.6). Catalysed by ribose 5-phosphate isomerase B: rpiB.
* O-Phospho-L-serine <=> 3-Phosphonooxypyruvate. O-Phospho-L-serine + 2-Oxoglutarate <=> 3-Phosphonooxypyruvate + L-Glutamate (R04173, EC 2.6.1.52). Catalysed by phosphoserine aminotransferase: serC (A2J15_007165).
* N-Succinyl-LL-2,6-diaminoheptanedioate <=> N-Succinyl-2-L-amino-6-oxoheptanedioate. N-Succinyl-LL-2,6-diaminoheptanedioate + 2-Oxoglutarate <=> N-Succinyl-2-L-amino-6-oxoheptanedioate + L-Glutamate (R04475, EC 2.6.1.17). Catalysed by acetylornithine/N-succinyldiaminopimelate aminotransferase: A2J15_004280.
* trans-3-Chloro-2-propene-1-ol <=> trans-3-Chloroallyl aldehyde. trans-3-Chloro-2-propene-1-ol + NAD+ <=> trans-3-Chloroallyl aldehyde + NADH + H+ (R05233, EC 1.1.1.1). Catalysed by alcohol dehydrogenase, propanol-preferring: adhP.
* cis-3-Chloro-2-propene-1-ol <=> cis-3-Chloroallyl aldehyde. cis-3-Chloro-2-propene-1-ol + NAD+ <=> cis-3-Chloroallyl aldehyde + NADH + H+ (R05234, EC 1.1.1.1). Catalysed by alcohol dehydrogenase, propanol-preferring: adhP.
* 1-Hydroxymethylnaphthalene <=> 1-Naphthaldehyde. 1-Hydroxymethylnaphthalene + NAD+ <=> 1-Naphthaldehyde + NADH + H+ (R06917, EC 1.1.1.1). Catalysed by alcohol dehydrogenase, propanol-preferring: adhP.
* (2-Naphthyl)methanol <=> 2-Naphthaldehyde. (2-Naphthyl)methanol + NAD+ <=> 2-Naphthaldehyde + NADH + H+ (R06927, EC 1.1.1.1). Catalysed by alcohol dehydrogenase, propanol-preferring: adhP.
* Phenylacetonitrile <=> Phenylacetic acid. Phenylacetonitrile + 2 H2O <=> Phenylacetic acid + Ammonia (R07855, EC 3.5.5.1). Catalysed by nitrilase: A2J15_001685.
* Benzonitrile <=> Benzoate. Benzonitrile + 2 H2O <=> Benzoate + Ammonia (R05591, EC 3.5.5.1). Catalysed by nitrilase: A2J15_001685.

Modules complete in this genome
* Pentose phosphate pathway, non-oxidative phase, fructose-6P => ribose-5P (M00007)
* Entner-Doudoroff pathway, glucose-6P => glyceraldehyde-3P + pyruvate (M00008)
